# Other types of O-glycan biosynthesis - Bradyrhizobium sp. SK17
KEGG pathway brk00514
Organism: Bradyrhizobium sp. SK17 (Prokaryotes > Bacteria > Alphaproteobacteria > Bradyrhizobium)
Projected from a reference pathway through KEGG orthologs, so not all of it need apply to this organism.
Class: Metabolism > Glycan biosynthesis and metabolism

Reactions:
  Dolichyl phosphate D-mannose + [Protein]-L-serine <=> Dolichyl phosphate + G13027 (R07620, EC 2.4.1.109). Catalysed by dolichyl-phosphate-mannose-protein mannosyltransferase: CWS35_13950.
  UDP-N-acetyl-D-glucosamine + [Protein]-L-serine <=> UDP + G12573 (R09304, EC 2.4.1.255). Catalysed by protein O-GlcNAc transferase: CWS35_04275, CWS35_20060, CWS35_23585.
